A KEGG organism pathway
Organism: Loxodonta africana (African savanna elephant) (Eukaryotes > Animals > Mammals > Proboscidea) (part 1 of 14)
Projected from a reference pathway through KEGG orthologs, so not all of it need apply to this organism.

Reaction sequence 1
1) Cholesterol <=> 7alpha-Hydroxycholesterol. Cholesterol + Oxygen + [Reduced NADPH---hemoprotein reductase] <=> 7alpha-Hydroxycholesterol + [Oxidized NADPH---hemoprotein reductase] + H2O (R01463, EC 1.14.14.23). Catalysed by cholesterol 7alpha-monooxygenase: 100671887.
2) 7alpha-Hydroxycholesterol <=> 7alpha-Hydroxycholest-4-en-3-one. 7alpha-Hydroxycholesterol + NAD+ <=> 7alpha-Hydroxycholest-4-en-3-one + NADH + H+ (R04263, EC 1.1.1.181). Catalysed by cholest-5-ene-3beta,7alpha-diol 3beta-dehydrogenase: HSD3B7 (100660226).
3) 7alpha-Hydroxycholest-4-en-3-one <=> 4-Cholesten-7alpha,12alpha-diol-3-one. 7alpha-Hydroxycholest-4-en-3-one + [Reduced NADPH---hemoprotein reductase] + Oxygen <=> 4-Cholesten-7alpha,12alpha-diol-3-one + [Oxidized NADPH---hemoprotein reductase] + H2O (R04826, EC 1.14.14.139). Catalysed by sterol 12-alpha-hydroxylase: 100665029.
4) 4-Cholesten-7alpha,12alpha-diol-3-one <=> 7alpha,12alpha-Dihydroxy-5beta-cholestan-3-one. 7alpha,12alpha-Dihydroxy-5beta-cholestan-3-one + NADP+ <=> 4-Cholesten-7alpha,12alpha-diol-3-one + NADPH + H+ (R04823, EC 1.3.1.3). Catalysed by 3-oxo-5-beta-steroid 4-dehydrogenase: AKR1D1 (100665738).
5) 7alpha,12alpha-Dihydroxy-5beta-cholestan-3-one <=> 3alpha,7alpha,12alpha-Trihydroxy-5beta-cholestane. 3alpha,7alpha,12alpha-Trihydroxy-5beta-cholestane + NAD+ <=> 7alpha,12alpha-Dihydroxy-5beta-cholestan-3-one + NADH + H+ (R04824, EC 1.1.1.50). Catalysed by 3alpha-hydroxysteroid 3-dehydrogenase / chlordecone reductase: 100660861. Alternatively: 3alpha,7alpha,12alpha-Trihydroxy-5beta-cholestane + NADP+ <=> 7alpha,12alpha-Dihydroxy-5beta-cholestan-3-one + NADPH + H+ (R04825, EC 1.1.1.50). Catalysed by 3alpha-hydroxysteroid 3-dehydrogenase / chlordecone reductase: 100660861.
6) 3alpha,7alpha,12alpha-Trihydroxy-5beta-cholestane <=> 3alpha,7alpha,12alpha,26-Tetrahydroxy-5beta-cholestane. 3alpha,7alpha,12alpha-Trihydroxy-5beta-cholestane + Oxygen + 2 H+ + 2 Reduced adrenal ferredoxin <=> 3alpha,7alpha,12alpha,26-Tetrahydroxy-5beta-cholestane + H2O + 2 Oxidized adrenal ferredoxin (R04807, EC 1.14.15.15). Catalysed by cholestanetriol 26-monooxygenase: 100662261.
7) 3alpha,7alpha,12alpha,26-Tetrahydroxy-5beta-cholestane <=> 3alpha,7alpha,12alpha-Trihydroxy-5beta-cholestan-26-al (R08759, EC 1.14.15.15). Catalysed by cholestanetriol 26-monooxygenase: 100662261.
8) 3alpha,7alpha,12alpha-Trihydroxy-5beta-cholestan-26-al <=> 3alpha,7alpha,12alpha-Trihydroxy-5beta-cholestanoate. 3alpha,7alpha,12alpha-Trihydroxy-5beta-cholestan-26-al + Oxygen + 2 H+ + 2 Reduced adrenal ferredoxin <=> 3alpha,7alpha,12alpha-Trihydroxy-5beta-cholestanoate + H2O + 2 Oxidized adrenal ferredoxin (R08761, EC 1.14.15.15). Catalysed by cholestanetriol 26-monooxygenase: 100662261.
9) 3alpha,7alpha,12alpha-Trihydroxy-5beta-cholestanoate <=> (25R)-3alpha,7alpha,12alpha-Trihydroxy-5beta-cholestan-26-oyl-CoA. 3alpha,7alpha,12alpha-Trihydroxy-5beta-cholestanoate + ATP + CoA <=> (25R)-3alpha,7alpha,12alpha-Trihydroxy-5beta-cholestan-26-oyl-CoA + AMP + Diphosphate (R08733, EC 6.2.1.7). Catalysed by solute carrier family 27 (fatty acid transporter), member 5: SLC27A5 (100676206).
10) (25R)-3alpha,7alpha,12alpha-Trihydroxy-5beta-cholestan-26-oyl-CoA <=> (25S)-3alpha,7alpha,12alpha-Trihydroxy-5beta-cholestan-26-oyl-CoA (R08734, EC 5.1.99.4). Catalysed by alpha-methylacyl-CoA racemase: AMACR (100661421).
11) (25S)-3alpha,7alpha,12alpha-Trihydroxy-5beta-cholestan-26-oyl-CoA <=> (24E)-3alpha,7alpha,12alpha-Trihydroxy-5beta-cholest-24-enoyl-CoA. (25S)-3alpha,7alpha,12alpha-Trihydroxy-5beta-cholestan-26-oyl-CoA + Acceptor <=> (24E)-3alpha,7alpha,12alpha-Trihydroxy-5beta-cholest-24-enoyl-CoA + Reduced acceptor (R08735, EC 1.17.99.3). Catalysed by 3alpha,7alpha,12alpha-trihydroxy-5beta-cholestanoyl-CoA 24-hydroxylase: ACOX2 (100655728).
12) (24E)-3alpha,7alpha,12alpha-Trihydroxy-5beta-cholest-24-enoyl-CoA <=> (24R,25R)-3alpha,7alpha,12alpha,24-Tetrahydroxy-5beta-cholestanoyl-CoA. (24R,25R)-3alpha,7alpha,12alpha,24-Tetrahydroxy-5beta-cholestanoyl-CoA <=> (24E)-3alpha,7alpha,12alpha-Trihydroxy-5beta-cholest-24-enoyl-CoA + H2O (R04813, EC 4.2.1.107). Catalysed by (3R)-3-hydroxyacyl-CoA dehydrogenase / 3a,7a,12a-trihydroxy-5b-cholest-24-enoyl-CoA hydratase / enoyl-CoA hydratase 2: HSD17B4 (100659299).
13) (24R,25R)-3alpha,7alpha,12alpha,24-Tetrahydroxy-5beta-cholestanoyl-CoA <=> 3alpha,7alpha,12alpha-Trihydroxy-5beta-24-oxocholestanoyl-CoA. (24R,25R)-3alpha,7alpha,12alpha,24-Tetrahydroxy-5beta-cholestanoyl-CoA + NAD+ <=> 3alpha,7alpha,12alpha-Trihydroxy-5beta-24-oxocholestanoyl-CoA + NADH + H+ (R04812, EC 1.1.1.-). Catalysed by (3R)-3-hydroxyacyl-CoA dehydrogenase / 3a,7a,12a-trihydroxy-5b-cholest-24-enoyl-CoA hydratase / enoyl-CoA hydratase 2: HSD17B4.
14) 3alpha,7alpha,12alpha-Trihydroxy-5beta-24-oxocholestanoyl-CoA <=> Choloyl-CoA. Propanoyl-CoA + Choloyl-CoA <=> CoA + 3alpha,7alpha,12alpha-Trihydroxy-5beta-24-oxocholestanoyl-CoA (R03719, EC 2.3.1.176). Catalysed by sterol carrier protein 2: SCP2 (100666078).
15) Choloyl-CoA <=> Cholic acid. Choloyl-CoA + H2O <=> Cholic acid + CoA (R07296, EC 3.1.2.27). Catalysed by bile acid-CoA:amino acid N-acyltransferase: 100654296, BAAT (100670223); acyl-CoA thioesterase 8: ACOT8 (100662846).
16) From the product of step 2: 7alpha-Hydroxycholest-4-en-3-one <=> 7alpha-Hydroxy-5beta-cholestan-3-one. 7alpha-Hydroxy-5beta-cholestan-3-one + NADP+ <=> 7alpha-Hydroxycholest-4-en-3-one + NADPH + H+ (R04817, EC 1.3.1.3). Catalysed by 3-oxo-5-beta-steroid 4-dehydrogenase: AKR1D1.
17) 7alpha-Hydroxy-5beta-cholestan-3-one <=> 3alpha,7alpha-Dihydroxy-5beta-cholestane. 3alpha,7alpha-Dihydroxy-5beta-cholestane + NAD+ <=> 7alpha-Hydroxy-5beta-cholestan-3-one + NADH + H+ (R04818, EC 1.1.1.50). Catalysed by 3alpha-hydroxysteroid 3-dehydrogenase / chlordecone reductase: 100660861. Alternatively: 3alpha,7alpha-Dihydroxy-5beta-cholestane + NADP+ <=> 7alpha-Hydroxy-5beta-cholestan-3-one + NADPH + H+ (R04819, EC 1.1.1.50). Catalysed by 3alpha-hydroxysteroid 3-dehydrogenase / chlordecone reductase: 100660861.
18) 3alpha,7alpha-Dihydroxy-5beta-cholestane <=> 3alpha,7alpha,26-Trihydroxy-5beta-cholestane. 3alpha,7alpha-Dihydroxy-5beta-cholestane + Oxygen + 2 H+ + 2 Reduced adrenal ferredoxin <=> 3alpha,7alpha,26-Trihydroxy-5beta-cholestane + H2O + 2 Oxidized adrenal ferredoxin (R04806, EC 1.14.15.15). Catalysed by cholestanetriol 26-monooxygenase: 100662261.
19) 3alpha,7alpha,26-Trihydroxy-5beta-cholestane <=> 3alpha,7alpha-Dihydroxy-5beta-cholestan-26-al (R08758, EC 1.14.15.15). Catalysed by cholestanetriol 26-monooxygenase: 100662261.
20) 3alpha,7alpha-Dihydroxy-5beta-cholestan-26-al <=> 3alpha,7alpha-Dihydroxy-5beta-cholestanate. 3alpha,7alpha-Dihydroxy-5beta-cholestan-26-al + Oxygen + 2 H+ + 2 Reduced adrenal ferredoxin <=> 3alpha,7alpha-Dihydroxy-5beta-cholestanate + H2O + 2 Oxidized adrenal ferredoxin (R08760, EC 1.14.15.15). Catalysed by cholestanetriol 26-monooxygenase: 100662261.
21) 3alpha,7alpha-Dihydroxy-5beta-cholestanate <=> (25R)-3alpha,7alpha-Dihydroxy-5beta-cholestanoyl-CoA. 3alpha,7alpha-Dihydroxy-5beta-cholestanate + ATP + CoA <=> (25R)-3alpha,7alpha-Dihydroxy-5beta-cholestanoyl-CoA + AMP + Diphosphate (R08738, EC 6.2.1.7). Catalysed by solute carrier family 27 (fatty acid transporter), member 5: SLC27A5.
22) (25R)-3alpha,7alpha-Dihydroxy-5beta-cholestanoyl-CoA <=> (25S)-3alpha,7alpha-Dihydroxy-5beta-cholestanoyl-CoA (R08739, EC 5.1.99.4). Catalysed by alpha-methylacyl-CoA racemase: AMACR.
23) (25S)-3alpha,7alpha-Dihydroxy-5beta-cholestanoyl-CoA <=> (24E)-3alpha,7alpha-Dihydroxy-5beta-cholest-24-enoyl-CoA. (25S)-3alpha,7alpha-Dihydroxy-5beta-cholestanoyl-CoA + Acceptor <=> (24E)-3alpha,7alpha-Dihydroxy-5beta-cholest-24-enoyl-CoA + Reduced acceptor (R08740, EC 1.17.99.3). Catalysed by 3alpha,7alpha,12alpha-trihydroxy-5beta-cholestanoyl-CoA 24-hydroxylase: ACOX2.
24) (24E)-3alpha,7alpha-Dihydroxy-5beta-cholest-24-enoyl-CoA <=> (24R,25R)-3alpha,7alpha,24-Trihydroxy-5beta-cholestanoyl-CoA. (24E)-3alpha,7alpha-Dihydroxy-5beta-cholest-24-enoyl-CoA + H2O <=> (24R,25R)-3alpha,7alpha,24-Trihydroxy-5beta-cholestanoyl-CoA (R04809, EC 4.2.1.107). Catalysed by (3R)-3-hydroxyacyl-CoA dehydrogenase / 3a,7a,12a-trihydroxy-5b-cholest-24-enoyl-CoA hydratase / enoyl-CoA hydratase 2: HSD17B4.
25) (24R,25R)-3alpha,7alpha,24-Trihydroxy-5beta-cholestanoyl-CoA <=> 3alpha,7alpha-Dihydroxy-5beta-24-oxocholestanoyl-CoA. (24R,25R)-3alpha,7alpha,24-Trihydroxy-5beta-cholestanoyl-CoA + NAD+ <=> 3alpha,7alpha-Dihydroxy-5beta-24-oxocholestanoyl-CoA + NADH + H+ (R04810, EC 1.1.1.-). Catalysed by (3R)-3-hydroxyacyl-CoA dehydrogenase / 3a,7a,12a-trihydroxy-5b-cholest-24-enoyl-CoA hydratase / enoyl-CoA hydratase 2: HSD17B4.
26) 3alpha,7alpha-Dihydroxy-5beta-24-oxocholestanoyl-CoA <=> Chenodeoxycholoyl-CoA. Propanoyl-CoA + Chenodeoxycholoyl-CoA <=> CoA + 3alpha,7alpha-Dihydroxy-5beta-24-oxocholestanoyl-CoA (R04811, EC 2.3.1.176). Catalysed by sterol carrier protein 2: SCP2.
27) Chenodeoxycholoyl-CoA <=> Chenodeoxycholate. Chenodeoxycholate + CoA <=> Chenodeoxycholoyl-CoA + H2O (R03974, EC 3.1.2.27). Catalysed by bile acid-CoA:amino acid N-acyltransferase: 100654296, BAAT; acyl-CoA thioesterase 8: ACOT8.

Reaction sequence 2
1) Acetyl-[acyl-carrier protein] + Malonyl-[acyl-carrier protein] <=> Acetoacetyl-[acp]. Acetyl-[acyl-carrier protein] + Malonyl-[acyl-carrier protein] <=> Acetoacetyl-[acp] + CO2 + Acyl-carrier protein (R04355, EC 2.3.1.179, 2.3.1.85). Catalysed by fatty acid synthase, animal type: FASN (100674176); 3-oxoacyl-[acyl-carrier-protein] synthase II: OXSM (100674639).
2) Acetoacetyl-[acp] <=> (3R)-3-Hydroxybutanoyl-[acyl-carrier protein]. (3R)-3-Hydroxybutanoyl-[acyl-carrier protein] + NADP+ <=> Acetoacetyl-[acp] + NADPH + H+ (R04533, EC 2.3.1.85, 1.1.1.-). Catalysed by fatty acid synthase, animal type: FASN; carbonyl reductase 4 / 3-oxoacyl-[acyl-carrier protein] reductase beta subunit: CBR4 (100676246).
3) (3R)-3-Hydroxybutanoyl-[acyl-carrier protein] <=> But-2-enoyl-[acyl-carrier protein]. (3R)-3-Hydroxybutanoyl-[acyl-carrier protein] <=> But-2-enoyl-[acyl-carrier protein] + H2O (R04428, EC 2.3.1.85, 4.2.1.-). Catalysed by fatty acid synthase, animal type: FASN; 3-hydroxyacyl-thioester dehydratase, animal type: HTD2 (111750580).
4) But-2-enoyl-[acyl-carrier protein] <=> Butyryl-[acp]. Butyryl-[acp] + NADP+ <=> But-2-enoyl-[acyl-carrier protein] + NADPH + H+ (R04430, EC 2.3.1.85, 1.3.1.-). Catalysed by fatty acid synthase, animal type: FASN; mitochondrial enoyl-[acyl-carrier protein] reductase / trans-2-enoyl-CoA reductase: MECR (100654333).
5) Butyryl-[acp] + Malonyl-[acyl-carrier protein] <=> 3-Oxohexanoyl-[acp]. Butyryl-[acp] + Malonyl-[acyl-carrier protein] <=> 3-Oxohexanoyl-[acp] + CO2 + Acyl-carrier protein (R04952, EC 2.3.1.179, 2.3.1.85). Catalysed by fatty acid synthase, animal type: FASN; 3-oxoacyl-[acyl-carrier-protein] synthase II: OXSM.
6) 3-Oxohexanoyl-[acp] <=> (3R)-3-Hydroxyhexanoyl-[acyl-carrier protein]. (3R)-3-Hydroxyhexanoyl-[acyl-carrier protein] + NADP+ <=> 3-Oxohexanoyl-[acp] + NADPH + H+ (R04953, EC 2.3.1.85, 1.1.1.-). Catalysed by fatty acid synthase, animal type: FASN; carbonyl reductase 4 / 3-oxoacyl-[acyl-carrier protein] reductase beta subunit: CBR4.
7) (3R)-3-Hydroxyhexanoyl-[acyl-carrier protein] <=> trans-Hex-2-enoyl-[acp]. (3R)-3-Hydroxyhexanoyl-[acyl-carrier protein] <=> trans-Hex-2-enoyl-[acp] + H2O (R04954, EC 2.3.1.85, 4.2.1.-). Catalysed by fatty acid synthase, animal type: FASN; 3-hydroxyacyl-thioester dehydratase, animal type: HTD2.
8) trans-Hex-2-enoyl-[acp] <=> Hexanoyl-[acp]. Hexanoyl-[acp] + NADP+ <=> trans-Hex-2-enoyl-[acp] + NADPH + H+ (R04956, EC 2.3.1.85, 1.3.1.-). Catalysed by fatty acid synthase, animal type: FASN; mitochondrial enoyl-[acyl-carrier protein] reductase / trans-2-enoyl-CoA reductase: MECR.
9) Hexanoyl-[acp] + Malonyl-[acyl-carrier protein] <=> 3-Oxooctanoyl-[acp]. Hexanoyl-[acp] + Malonyl-[acyl-carrier protein] <=> 3-Oxooctanoyl-[acp] + CO2 + Acyl-carrier protein (R04957, EC 2.3.1.179, 2.3.1.85). Catalysed by fatty acid synthase, animal type: FASN; 3-oxoacyl-[acyl-carrier-protein] synthase II: OXSM.
10) 3-Oxooctanoyl-[acp] <=> (3R)-3-Hydroxyoctanoyl-[acyl-carrier protein]. (3R)-3-Hydroxyoctanoyl-[acyl-carrier protein] + NADP+ <=> 3-Oxooctanoyl-[acp] + NADPH + H+ (R04536, EC 2.3.1.85, 1.1.1.-). Catalysed by fatty acid synthase, animal type: FASN; carbonyl reductase 4 / 3-oxoacyl-[acyl-carrier protein] reductase beta subunit: CBR4.
11) (3R)-3-Hydroxyoctanoyl-[acyl-carrier protein] <=> trans-Oct-2-enoyl-[acp]. (3R)-3-Hydroxyoctanoyl-[acyl-carrier protein] <=> trans-Oct-2-enoyl-[acp] + H2O (R04537, EC 2.3.1.85, 4.2.1.-). Catalysed by fatty acid synthase, animal type: FASN; 3-hydroxyacyl-thioester dehydratase, animal type: HTD2.
12) trans-Oct-2-enoyl-[acp] <=> Octanoyl-[acp]. Octanoyl-[acp] + NADP+ <=> trans-Oct-2-enoyl-[acp] + NADPH + H+ (R04959, EC 2.3.1.85, 1.3.1.-). Catalysed by fatty acid synthase, animal type: FASN; mitochondrial enoyl-[acyl-carrier protein] reductase / trans-2-enoyl-CoA reductase: MECR.
13) Octanoyl-[acp] + Malonyl-[acyl-carrier protein] <=> 3-Oxodecanoyl-[acp]. Octanoyl-[acp] + Malonyl-[acyl-carrier protein] <=> 3-Oxodecanoyl-[acp] + CO2 + Acyl-carrier protein (R04960, EC 2.3.1.179, 2.3.1.85). Catalysed by fatty acid synthase, animal type: FASN; 3-oxoacyl-[acyl-carrier-protein] synthase II: OXSM.
14) 3-Oxodecanoyl-[acp] <=> (3R)-3-Hydroxydecanoyl-[acyl-carrier protein]. (3R)-3-Hydroxydecanoyl-[acyl-carrier protein] + NADP+ <=> 3-Oxodecanoyl-[acp] + NADPH (R04534, EC 2.3.1.85, 1.1.1.-). Catalysed by fatty acid synthase, animal type: FASN; carbonyl reductase 4 / 3-oxoacyl-[acyl-carrier protein] reductase beta subunit: CBR4.
15) (3R)-3-Hydroxydecanoyl-[acyl-carrier protein] <=> trans-Dec-2-enoyl-[acp]. (3R)-3-Hydroxydecanoyl-[acyl-carrier protein] <=> trans-Dec-2-enoyl-[acp] + H2O (R04535, EC 2.3.1.85, 4.2.1.-). Catalysed by fatty acid synthase, animal type: FASN; 3-hydroxyacyl-thioester dehydratase, animal type: HTD2.
16) trans-Dec-2-enoyl-[acp] <=> Decanoyl-[acp]. Decanoyl-[acp] + NADP+ <=> trans-Dec-2-enoyl-[acp] + NADPH + H+ (R04962, EC 2.3.1.85, 1.3.1.-). Catalysed by fatty acid synthase, animal type: FASN; mitochondrial enoyl-[acyl-carrier protein] reductase / trans-2-enoyl-CoA reductase: MECR.
17) Decanoyl-[acp] + Malonyl-[acyl-carrier protein] <=> 3-Oxododecanoyl-[acp]. Decanoyl-[acp] + Malonyl-[acyl-carrier protein] <=> 3-Oxododecanoyl-[acp] + CO2 + Acyl-carrier protein (R04963, EC 2.3.1.179, 2.3.1.85). Catalysed by fatty acid synthase, animal type: FASN; 3-oxoacyl-[acyl-carrier-protein] synthase II: OXSM.
18) 3-Oxododecanoyl-[acp] <=> (3R)-3-Hydroxydodecanoyl-[acyl-carrier protein]. (3R)-3-Hydroxydodecanoyl-[acyl-carrier protein] + NADP+ <=> 3-Oxododecanoyl-[acp] + NADPH + H+ (R04964, EC 2.3.1.85, 1.1.1.-). Catalysed by fatty acid synthase, animal type: FASN; carbonyl reductase 4 / 3-oxoacyl-[acyl-carrier protein] reductase beta subunit: CBR4.
19) (3R)-3-Hydroxydodecanoyl-[acyl-carrier protein] <=> trans-Dodec-2-enoyl-[acp]. (3R)-3-Hydroxydodecanoyl-[acyl-carrier protein] <=> trans-Dodec-2-enoyl-[acp] + H2O (R04965, EC 2.3.1.85, 4.2.1.-). Catalysed by fatty acid synthase, animal type: FASN; 3-hydroxyacyl-thioester dehydratase, animal type: HTD2.
20) trans-Dodec-2-enoyl-[acp] <=> Dodecanoyl-[acyl-carrier protein]. Dodecanoyl-[acyl-carrier protein] + NADP+ <=> trans-Dodec-2-enoyl-[acp] + NADPH + H+ (R04725, EC 2.3.1.85, 1.3.1.-). Catalysed by fatty acid synthase, animal type: FASN; mitochondrial enoyl-[acyl-carrier protein] reductase / trans-2-enoyl-CoA reductase: MECR.
21) Dodecanoyl-[acyl-carrier protein] + Malonyl-[acyl-carrier protein] <=> 3-Oxotetradecanoyl-[acp]. Dodecanoyl-[acyl-carrier protein] + Malonyl-[acyl-carrier protein] <=> 3-Oxotetradecanoyl-[acp] + CO2 + Acyl-carrier protein (R04726, EC 2.3.1.179, 2.3.1.85). Catalysed by fatty acid synthase, animal type: FASN; 3-oxoacyl-[acyl-carrier-protein] synthase II: OXSM.
22) 3-Oxotetradecanoyl-[acp] <=> (3R)-3-Hydroxytetradecanoyl-[acyl-carrier protein]. (3R)-3-Hydroxytetradecanoyl-[acyl-carrier protein] + NADP+ <=> 3-Oxotetradecanoyl-[acp] + NADPH + H+ (R04566, EC 2.3.1.85, 1.1.1.-). Catalysed by fatty acid synthase, animal type: FASN; carbonyl reductase 4 / 3-oxoacyl-[acyl-carrier protein] reductase beta subunit: CBR4.
23) (3R)-3-Hydroxytetradecanoyl-[acyl-carrier protein] <=> trans-Tetradec-2-enoyl-[acp]. (3R)-3-Hydroxytetradecanoyl-[acyl-carrier protein] <=> trans-Tetradec-2-enoyl-[acp] + H2O (R04568, EC 2.3.1.85, 4.2.1.-). Catalysed by fatty acid synthase, animal type: FASN; 3-hydroxyacyl-thioester dehydratase, animal type: HTD2.
24) trans-Tetradec-2-enoyl-[acp] <=> Tetradecanoyl-[acp]. Tetradecanoyl-[acp] + NADP+ <=> trans-Tetradec-2-enoyl-[acp] + NADPH + H+ (R04967, EC 2.3.1.85, 1.3.1.-). Catalysed by fatty acid synthase, animal type: FASN; mitochondrial enoyl-[acyl-carrier protein] reductase / trans-2-enoyl-CoA reductase: MECR.
25) Tetradecanoyl-[acp] + Malonyl-[acyl-carrier protein] <=> 3-Oxohexadecanoyl-[acp]. Tetradecanoyl-[acp] + Malonyl-[acyl-carrier protein] <=> 3-Oxohexadecanoyl-[acp] + CO2 + Acyl-carrier protein (R04968, EC 2.3.1.179, 2.3.1.85). Catalysed by fatty acid synthase, animal type: FASN; 3-oxoacyl-[acyl-carrier-protein] synthase II: OXSM.
26) 3-Oxohexadecanoyl-[acp] <=> (3R)-3-Hydroxypalmitoyl-[acyl-carrier protein]. (3R)-3-Hydroxypalmitoyl-[acyl-carrier protein] + NADP+ <=> 3-Oxohexadecanoyl-[acp] + NADPH + H+ (R04543, EC 2.3.1.85, 1.1.1.-). Catalysed by fatty acid synthase, animal type: FASN; carbonyl reductase 4 / 3-oxoacyl-[acyl-carrier protein] reductase beta subunit: CBR4.
27) (3R)-3-Hydroxypalmitoyl-[acyl-carrier protein] <=> trans-Hexadec-2-enoyl-[acp]. (3R)-3-Hydroxypalmitoyl-[acyl-carrier protein] <=> trans-Hexadec-2-enoyl-[acp] + H2O (R04544, EC 2.3.1.85, 4.2.1.-). Catalysed by fatty acid synthase, animal type: FASN; 3-hydroxyacyl-thioester dehydratase, animal type: HTD2.
28) trans-Hexadec-2-enoyl-[acp] <=> Hexadecanoyl-[acp]. Hexadecanoyl-[acp] + NADP+ <=> trans-Hexadec-2-enoyl-[acp] + NADPH + H+ (R04970, EC 2.3.1.85, 1.3.1.-). Catalysed by fatty acid synthase, animal type: FASN; mitochondrial enoyl-[acyl-carrier protein] reductase / trans-2-enoyl-CoA reductase: MECR.

Reaction sequence 3
1) Palmitoyl-CoA <=> trans-Hexadec-2-enoyl-CoA. Palmitoyl-CoA + FAD <=> trans-Hexadec-2-enoyl-CoA + FADH2 (R01279, EC 1.3.3.6, 1.3.8.7, 1.3.8.8, 1.3.8.9). Catalysed by acyl-CoA oxidase: ACOX3 (100668073), ACOX1 (100676729); acyl-CoA dehydrogenase: ACADM (100673289); long-chain-acyl-CoA dehydrogenase: ACADL (100657035); very long chain acyl-CoA dehydrogenase: ACADVL (100657276).
2) trans-Hexadec-2-enoyl-CoA <=> (S)-3-Hydroxyhexadecanoyl-CoA. (S)-3-Hydroxyhexadecanoyl-CoA <=> trans-Hexadec-2-enoyl-CoA + H2O (R04738, EC 4.2.1.17). Catalysed by enoyl-CoA hydratase: ECHS1 (100655867); enoyl-CoA hydratase / 3-hydroxyacyl-CoA dehydrogenase / 3,2-trans-enoyl-CoA isomerase: EHHADH (100677184); enoyl-CoA hydratase / long-chain 3-hydroxyacyl-CoA dehydrogenase: HADHA (100675857).
3) (S)-3-Hydroxyhexadecanoyl-CoA <=> 3-Oxopalmitoyl-CoA. (S)-3-Hydroxyhexadecanoyl-CoA + NAD+ <=> 3-Oxopalmitoyl-CoA + NADH + H+ (R04737, EC 1.1.1.211, 1.1.1.35). Catalysed by 3-hydroxyacyl-CoA dehydrogenase: HADH (100658675); enoyl-CoA hydratase / 3-hydroxyacyl-CoA dehydrogenase / 3,2-trans-enoyl-CoA isomerase: EHHADH; enoyl-CoA hydratase / long-chain 3-hydroxyacyl-CoA dehydrogenase: HADHA.
4) 3-Oxopalmitoyl-CoA <=> Tetradecanoyl-CoA + Acetyl-CoA. Tetradecanoyl-CoA + Acetyl-CoA <=> CoA + 3-Oxopalmitoyl-CoA (R03991, EC 2.3.1.16). Catalysed by acetyl-CoA acyltransferase 2: ACAA2 (100669834); acetyl-CoA acyltransferase: HADHB (100671092); acetyl-CoA acyltransferase 1: ACAA1 (100667518).
5) Tetradecanoyl-CoA <=> trans-Tetradec-2-enoyl-CoA. Tetradecanoyl-CoA + FAD <=> trans-Tetradec-2-enoyl-CoA + FADH2 (R03990, EC 1.3.3.6, 1.3.8.7, 1.3.8.8, 1.3.8.9). Catalysed by acyl-CoA oxidase: ACOX3, ACOX1; acyl-CoA dehydrogenase: ACADM; long-chain-acyl-CoA dehydrogenase: ACADL; very long chain acyl-CoA dehydrogenase: ACADVL.
6) trans-Tetradec-2-enoyl-CoA <=> (S)-3-Hydroxytetradecanoyl-CoA. (S)-3-Hydroxytetradecanoyl-CoA <=> trans-Tetradec-2-enoyl-CoA + H2O (R04740, EC 4.2.1.17). Catalysed by enoyl-CoA hydratase: ECHS1; enoyl-CoA hydratase / 3-hydroxyacyl-CoA dehydrogenase / 3,2-trans-enoyl-CoA isomerase: EHHADH; enoyl-CoA hydratase / long-chain 3-hydroxyacyl-CoA dehydrogenase: HADHA.
7) (S)-3-Hydroxytetradecanoyl-CoA <=> 3-Oxotetradecanoyl-CoA. (S)-3-Hydroxytetradecanoyl-CoA + NAD+ <=> 3-Oxotetradecanoyl-CoA + NADH (R04739, EC 1.1.1.211, 1.1.1.35). Catalysed by 3-hydroxyacyl-CoA dehydrogenase: HADH; enoyl-CoA hydratase / 3-hydroxyacyl-CoA dehydrogenase / 3,2-trans-enoyl-CoA isomerase: EHHADH; enoyl-CoA hydratase / long-chain 3-hydroxyacyl-CoA dehydrogenase: HADHA.
8) 3-Oxotetradecanoyl-CoA <=> Lauroyl-CoA + Acetyl-CoA. Lauroyl-CoA + Acetyl-CoA <=> CoA + 3-Oxotetradecanoyl-CoA (R03858, EC 2.3.1.16). Catalysed by acetyl-CoA acyltransferase 2: ACAA2; acetyl-CoA acyltransferase: HADHB; acetyl-CoA acyltransferase 1: ACAA1.
9) Lauroyl-CoA <=> 2-trans-Dodecenoyl-CoA. Lauroyl-CoA + FAD <=> 2-trans-Dodecenoyl-CoA + FADH2 (R03857, EC 1.3.3.6, 1.3.8.7, 1.3.8.8). Catalysed by acyl-CoA oxidase: ACOX3, ACOX1; acyl-CoA dehydrogenase: ACADM; long-chain-acyl-CoA dehydrogenase: ACADL.
10) 2-trans-Dodecenoyl-CoA <=> (S)-3-Hydroxydodecanoyl-CoA. (S)-3-Hydroxydodecanoyl-CoA <=> 2-trans-Dodecenoyl-CoA + H2O (R04170, EC 4.2.1.17). Catalysed by enoyl-CoA hydratase: ECHS1; enoyl-CoA hydratase / 3-hydroxyacyl-CoA dehydrogenase / 3,2-trans-enoyl-CoA isomerase: EHHADH; enoyl-CoA hydratase / long-chain 3-hydroxyacyl-CoA dehydrogenase: HADHA.
11) (S)-3-Hydroxydodecanoyl-CoA <=> 3-Oxododecanoyl-CoA. (S)-3-Hydroxydodecanoyl-CoA + NAD+ <=> 3-Oxododecanoyl-CoA + NADH + H+ (R04741, EC 1.1.1.211, 1.1.1.35). Catalysed by 3-hydroxyacyl-CoA dehydrogenase: HADH; enoyl-CoA hydratase / 3-hydroxyacyl-CoA dehydrogenase / 3,2-trans-enoyl-CoA isomerase: EHHADH; enoyl-CoA hydratase / long-chain 3-hydroxyacyl-CoA dehydrogenase: HADHA.
12) 3-Oxododecanoyl-CoA <=> Decanoyl-CoA + Acetyl-CoA. Decanoyl-CoA + Acetyl-CoA <=> CoA + 3-Oxododecanoyl-CoA (R04742, EC 2.3.1.16). Catalysed by acetyl-CoA acyltransferase 2: ACAA2; acetyl-CoA acyltransferase: HADHB; acetyl-CoA acyltransferase 1: ACAA1.
13) Decanoyl-CoA <=> trans-Dec-2-enoyl-CoA. Decanoyl-CoA + FAD <=> trans-Dec-2-enoyl-CoA + FADH2 (R04754, EC 1.3.3.6, 1.3.8.7, 1.3.8.8). Catalysed by acyl-CoA oxidase: ACOX3, ACOX1; acyl-CoA dehydrogenase: ACADM; long-chain-acyl-CoA dehydrogenase: ACADL.
14) trans-Dec-2-enoyl-CoA <=> (S)-Hydroxydecanoyl-CoA. (S)-Hydroxydecanoyl-CoA <=> trans-Dec-2-enoyl-CoA + H2O (R04744, EC 4.2.1.17). Catalysed by enoyl-CoA hydratase: ECHS1; enoyl-CoA hydratase / 3-hydroxyacyl-CoA dehydrogenase / 3,2-trans-enoyl-CoA isomerase: EHHADH; enoyl-CoA hydratase / long-chain 3-hydroxyacyl-CoA dehydrogenase: HADHA.
15) (S)-Hydroxydecanoyl-CoA <=> 3-Oxodecanoyl-CoA. (S)-Hydroxydecanoyl-CoA + NAD+ <=> 3-Oxodecanoyl-CoA + NADH + H+ (R04743, EC 1.1.1.211, 1.1.1.35). Catalysed by 3-hydroxyacyl-CoA dehydrogenase: HADH; enoyl-CoA hydratase / 3-hydroxyacyl-CoA dehydrogenase / 3,2-trans-enoyl-CoA isomerase: EHHADH; enoyl-CoA hydratase / long-chain 3-hydroxyacyl-CoA dehydrogenase: HADHA.
16) 3-Oxodecanoyl-CoA <=> Octanoyl-CoA + Acetyl-CoA. Octanoyl-CoA + Acetyl-CoA <=> CoA + 3-Oxodecanoyl-CoA (R03778, EC 2.3.1.16). Catalysed by acetyl-CoA acyltransferase 2: ACAA2; acetyl-CoA acyltransferase: HADHB; acetyl-CoA acyltransferase 1: ACAA1.
17) Octanoyl-CoA <=> trans-Oct-2-enoyl-CoA. Octanoyl-CoA + FAD <=> trans-Oct-2-enoyl-CoA + FADH2 (R03777, EC 1.3.3.6, 1.3.8.7, 1.3.8.8). Catalysed by acyl-CoA oxidase: ACOX3, ACOX1; acyl-CoA dehydrogenase: ACADM; long-chain-acyl-CoA dehydrogenase: ACADL.
18) trans-Oct-2-enoyl-CoA <=> (S)-3-Hydroxyoctanoyl-CoA. (S)-3-Hydroxyoctanoyl-CoA <=> trans-Oct-2-enoyl-CoA + H2O (R04746, EC 4.2.1.17). Catalysed by enoyl-CoA hydratase: ECHS1; enoyl-CoA hydratase / 3-hydroxyacyl-CoA dehydrogenase / 3,2-trans-enoyl-CoA isomerase: EHHADH; enoyl-CoA hydratase / long-chain 3-hydroxyacyl-CoA dehydrogenase: HADHA.
19) (S)-3-Hydroxyoctanoyl-CoA <=> 3-Oxooctanoyl-CoA. (S)-3-Hydroxyoctanoyl-CoA + NAD+ <=> 3-Oxooctanoyl-CoA + NADH + H+ (R04745, EC 1.1.1.211, 1.1.1.35). Catalysed by 3-hydroxyacyl-CoA dehydrogenase: HADH; enoyl-CoA hydratase / 3-hydroxyacyl-CoA dehydrogenase / 3,2-trans-enoyl-CoA isomerase: EHHADH; enoyl-CoA hydratase / long-chain 3-hydroxyacyl-CoA dehydrogenase: HADHA.
20) 3-Oxooctanoyl-CoA <=> Hexanoyl-CoA + Acetyl-CoA. Hexanoyl-CoA + Acetyl-CoA <=> CoA + 3-Oxooctanoyl-CoA (R04747, EC 2.3.1.16). Catalysed by acetyl-CoA acyltransferase 2: ACAA2; acetyl-CoA acyltransferase: HADHB; acetyl-CoA acyltransferase 1: ACAA1.
21) Hexanoyl-CoA <=> trans-Hex-2-enoyl-CoA. Hexanoyl-CoA + FAD <=> trans-Hex-2-enoyl-CoA + FADH2 (R04751, EC 1.3.3.6, 1.3.8.1, 1.3.8.5, 1.3.8.7, 1.3.8.8). Catalysed by acyl-CoA oxidase: ACOX3, ACOX1; butyryl-CoA dehydrogenase: ACADS (100669421); acyl-CoA dehydrogenase: ACADM; long-chain-acyl-CoA dehydrogenase: ACADL; short-chain 2-methylacyl-CoA dehydrogenase: ACADSB (100658432).
22) trans-Hex-2-enoyl-CoA <=> (S)-Hydroxyhexanoyl-CoA. (S)-Hydroxyhexanoyl-CoA <=> trans-Hex-2-enoyl-CoA + H2O (R04749, EC 4.2.1.17). Catalysed by enoyl-CoA hydratase: ECHS1; enoyl-CoA hydratase / 3-hydroxyacyl-CoA dehydrogenase / 3,2-trans-enoyl-CoA isomerase: EHHADH; enoyl-CoA hydratase / long-chain 3-hydroxyacyl-CoA dehydrogenase: HADHA.
23) (S)-Hydroxyhexanoyl-CoA <=> 3-Oxohexanoyl-CoA. (S)-Hydroxyhexanoyl-CoA + NAD+ <=> 3-Oxohexanoyl-CoA + NADH + H+ (R04748, EC 1.1.1.211, 1.1.1.35). Catalysed by 3-hydroxyacyl-CoA dehydrogenase: HADH; enoyl-CoA hydratase / 3-hydroxyacyl-CoA dehydrogenase / 3,2-trans-enoyl-CoA isomerase: EHHADH; enoyl-CoA hydratase / long-chain 3-hydroxyacyl-CoA dehydrogenase: HADHA.
24) 3-Oxohexanoyl-CoA <=> Butanoyl-CoA + Acetyl-CoA. Acetyl-CoA + Butanoyl-CoA <=> CoA + 3-Oxohexanoyl-CoA (R01177, EC 2.3.1.16, 2.3.1.9). Catalysed by acetyl-CoA C-acetyltransferase: ACAT1 (100660698), ACAT2 (100663457); acetyl-CoA acyltransferase 2: ACAA2; acetyl-CoA acyltransferase: HADHB; acetyl-CoA acyltransferase 1: ACAA1.
25) Butanoyl-CoA <=> Crotonoyl-CoA. Butanoyl-CoA + FAD <=> FADH2 + Crotonoyl-CoA (R01175, EC 1.3.3.6, 1.3.8.1, 1.3.8.7). Catalysed by acyl-CoA oxidase: ACOX3, ACOX1; butyryl-CoA dehydrogenase: ACADS; acyl-CoA dehydrogenase: ACADM; short-chain 2-methylacyl-CoA dehydrogenase: ACADSB.
26) Crotonoyl-CoA <=> (S)-3-Hydroxybutanoyl-CoA. (S)-3-Hydroxybutanoyl-CoA <=> Crotonoyl-CoA + H2O (R03026, EC 4.2.1.17). Catalysed by enoyl-CoA hydratase: ECHS1; enoyl-CoA hydratase / 3-hydroxyacyl-CoA dehydrogenase / 3,2-trans-enoyl-CoA isomerase: EHHADH; enoyl-CoA hydratase / long-chain 3-hydroxyacyl-CoA dehydrogenase: HADHA.
27) (S)-3-Hydroxybutanoyl-CoA <=> Acetoacetyl-CoA. (S)-3-Hydroxybutanoyl-CoA + NAD+ <=> Acetoacetyl-CoA + NADH + H+ (R01975, EC 1.1.1.35). Catalysed by 3-hydroxyacyl-CoA dehydrogenase: HADH; enoyl-CoA hydratase / 3-hydroxyacyl-CoA dehydrogenase / 3,2-trans-enoyl-CoA isomerase: EHHADH.
28) Acetoacetyl-CoA <=> Acetyl-CoA. 2 Acetyl-CoA <=> CoA + Acetoacetyl-CoA (R00238, EC 2.3.1.16, 2.3.1.9). Catalysed by acetyl-CoA C-acetyltransferase: ACAT1, ACAT2; acetyl-CoA acyltransferase 2: ACAA2; acetyl-CoA acyltransferase: HADHB; acetyl-CoA acyltransferase 1: ACAA1.

Reaction sequence 4
1) Acyl-CoA + Acetyl-CoA => 3-Oxoacyl-CoA. Acyl-CoA + Acetyl-CoA <=> CoA + 3-Oxoacyl-CoA (R00391, EC 2.3.1.16). Catalysed by acetyl-CoA acyltransferase 2: ACAA2; acetyl-CoA acyltransferase: HADHB.
2) 3-Oxoacyl-CoA => (3S)-3-Hydroxyacyl-CoA. (3S)-3-Hydroxyacyl-CoA + NAD+ <=> 3-Oxoacyl-CoA + NADH + H+ (R01778, EC 1.1.1.211, 1.1.1.35). Catalysed by 3-hydroxyacyl-CoA dehydrogenase: HADH; enoyl-CoA hydratase / long-chain 3-hydroxyacyl-CoA dehydrogenase: HADHA.
3) (3S)-3-Hydroxyacyl-CoA => trans-2,3-Dehydroacyl-CoA. (3S)-3-Hydroxyacyl-CoA <=> trans-2,3-Dehydroacyl-CoA + H2O (R02685, EC 4.2.1.17). Catalysed by enoyl-CoA hydratase: ECHS1; enoyl-CoA hydratase / long-chain 3-hydroxyacyl-CoA dehydrogenase: HADHA.

Name of this pathway: Metabolic pathways - Loxodonta africana (African savanna elephant)
KEGG pathway lav01100
Class: Pathway map
